Organism: Saccharomyces cerevisiae
Category: Metabolic

Description:
The biosynthesis of cardiolipin (CL) begins in the endoplasmic reticulum. Glycerone phosphate interacts with an NADPH resulting in the release of NADP and glycerol 3-phosphate. Glycerol 3-phosphate reacts with glycerol-3-phosphate O-acyltransferase resulting in the release of 1-acyl-sn-glycerol 3-phosphate (lysophosphatidic acid or LysoPA). The resulting compound reacts with an acyl-CoA via lysophosphatidate acyltransferase, resulting in the release of a phosphatidic acid (PA or 1,2-diacyl-sn-glycerol 3-phosphate). Phosphatidic acid is transported to the mitochondrial outer membrane. Once in, it gets transported into the mitochondrial inner membrane. The phosphatidic acid reacts with cytidine triphosphate through a phosphatidate cytidyltransferase resulting in the release of a CDP-diacylglycerol (CDP-DG). The resulting compound reacts with a glycerol 3-phosphate through a CDP-diacylglycerol-glycerol-3-phosphate 3-phosphatidyltransferase resulting in the release of cytidine monophosphate and phosphatidylglycerophosphate (PGP). PGP reacts with phosphatidylglycerophosphatase GEP4 resulting in the release of phosphatidylglycerol (PG). PG reacts with a CDP-DG through a cardiolipin synthase resulting in the release of CL and cytidine monophosphate. Cardiolipin remodelling begins with the removal of an acyl chain to form 1-monolysocardiolipin (1-MLCL) via the lipase Cld1p. This is followed by the enzyme Taz1p transferring an acyl chain from a phospholipid (e.g. phosphatidylcholine) to reform cardiolipin.

Reactions:
1. Hydrogen Ion + Glycerone phosphate + NADPH => NADP + Glycerol 3-phosphate
2. (2E)-Hexadecenoyl-CoA + Glycerol 3-phosphate => Coenzyme A + 1-palmitoylglycerol 3-phosphate; enzyme: Glycerol-3-phosphate O-acyltransferase (GPT2, SCT1)
3. Palmityl-CoA + 1-palmitoylglycerol 3-phosphate => Coenzyme A + PA(12:0/12:0); enzyme: oleoyl-CoA: lysophosphatidate acyltransferase (LOA1, ALE1, TGL4, SLC1, TGL5)
4. Transport: PA(12:0/12:0) [Endoplasmic Reticulum] => PA(12:0/12:0) [Mitochondrial Outer Membrane]; transporter: ERMES COMPLEX (MMM1, MDM12, MDM10, MDM34)
5. Transport: PA(12:0/12:0) [Mitochondrial Outer Membrane] => PA(12:0/12:0) [Inner Membrane]; transporter: Ups1/Mdm35p heterodimer (UPS1, MDM35)
6. Cytidine triphosphate + Hydrogen Ion + PA(12:0/12:0) => CDP-DG(12:0/12:0) + Pyrophosphate; enzyme: Phosphatidate cytidylyltransferase (CDS1, TAM41); EC 2.7.7.41
7. CDP-DG(12:0/12:0) + Glycerol 3-phosphate => Cytidine monophosphate + PGP(12:0/12:0) + Hydrogen Ion; enzyme: CDP-diacylglycerol--glycerol-3-phosphate 3-phosphatidyltransferase (PGS1); EC 2.7.8.5
8. Water + PGP(12:0/12:0) => PG(12:0/12:0) + Phosphate; enzyme: Phosphatidylglycerophosphatase GEP4, mitochondrial (GEP4); EC 3.1.3.27
9. PG(12:0/12:0) + CDP-DG(16:0/28:1(11Z)) => Cytidine monophosphate + Hydrogen Ion + CL(12:0/12:0/16:0/28:1(11Z)); enzyme: Cardiolipin synthase (CMP-forming) (CRD1); EC 2.7.8.41
10. CL(12:0/12:0/16:0/28:1(11Z)) => CL(12:0/12:0/16:0/28:1(11Z)) (the change is not specified)
11. CL(12:0/12:0/16:0/28:1(11Z)) => 1-MLCL(0:0/12:0/12:0/16:0); enzyme: lipase Cldp1 (CENPK1137D_3078)
12. 1-MLCL(0:0/12:0/12:0/16:0) => 2-MLCL(12:0/12:0/16:0/0:0)
13. 2-MLCL(12:0/12:0/16:0/0:0) => 2-MLCL(12:0/12:0/16:0/0:0) (the change is not specified)
14. 2-MLCL(12:0/12:0/16:0/0:0) => CL(12:0/12:0/16:0/28:1(11Z)); enzyme: transacylase Taz1p (CENPK1137D_1833)

Proteins:
Glycerol-3-phosphate O-acyltransferase 2 (GPT2, P36148); Glycerol-3-phosphate O-acyltransferase 1 (SCT1, P32784); acyl-CoA:lyso-phospholipid acyltransferase (ALE1, Q08548); Probable 1-acyl-sn-glycerol-3-phosphate acyltransferase (SLC1, P33333); Lipase 4 (TGL4, P36165); Lysophosphatidic acid:oleoyl-CoA acyltransferase 1 (LOA1, Q06508); Lipase 5 (TGL5, Q12043); CDP-diacylglycerol--glycerol-3-phosphate 3-phosphatidyltransferase (PGS1, P25578); Phosphatidate cytidylyltransferase, mitochondrial (TAM41, P53230); Phosphatidylglycerophosphatase GEP4, mitochondrial (GEP4, P38812); Protein UPS1, mitochondrial (UPS1, Q05776); Mitochondrial distribution and morphology protein 34 (MDM34, P53083); Phosphatidate cytidylyltransferase (CDS1, P38221); Mitochondrial distribution and morphology protein 35 (MDM35, O60200); Maintenance of mitochondrial morphology protein 1 (MMM1, P41800); Mitochondrial distribution and morphology protein 10 (MDM10, P18409); Mitochondrial distribution and morphology protein 12 (MDM12, Q92328); Cardiolipin synthase (CMP-forming) (CRD1, Q07560); lipase Cldp1 (CENPK1137D_3078, N1P9W4); transacylase Taz1p (CENPK1137D_1833, N1NWI7)

Metabolites:
(2E)-Hexadecenoyl-CoA; 1-MLCL(0:0/12:0/12:0/16:0); 1-palmitoylglycerol 3-phosphate; 2-MLCL(12:0/12:0/16:0/0:0); CDP-DG(12:0/12:0); CDP-DG(16:0/28:1(11Z)); CL(12:0/12:0/16:0/28:1(11Z)); Coenzyme A; Cytidine monophosphate; Cytidine triphosphate; Glycerol 3-phosphate; Glycerone phosphate; Hydrogen Ion; NADP; NADPH; PA(12:0/12:0); PG(12:0/12:0); PGP(12:0/12:0); Palmityl-CoA; Phosphate; Pyrophosphate; Water

Pathway: Cardiolipin Biosynthesis CL(12:0/12:0/16:0/28:1(11Z)) (SMP0005169, PW005967)